Path2Models BMID000000141683: Nicotinate and nicotinamide metabolism
Organism: Flavobacterium indicum (strain DSM 17447 / CIP 109464 / GPTSA100-9)
12 reactions and 9 genes.
The model assigns no subsystems; reactions are grouped by the KEGG pathway of their KEGG reaction, so a group may be only a fragment of its pathway. Arrows are two-way because the pipeline did not curate directions.

- fumarate(2-) ⇌ maleate(2-) in the intracellular. Maleate cis-trans-isomerase (EC 5.2.1.1), encoded by KQS_01655. KEGG R01087.
- 2 H(+) + 5-phosphoribosyl diphosphate + quinolinate(2-) ⇌ diphosphate(3-) + CO(2) + nicotinate beta-D-ribonucleotide in the intracellular. Nicotinate-nucleotide:pyrophosphate phosphoribosyltransferase (carboxylating) (EC 2.4.2.19), encoded by KQS_03840. KEGG R03348.
- nicotinate beta-D-ribonucleotide + H2O ⇌ beta-D-ribosylnicotinate + phosphate in the intracellular. Nicotinate D-ribonucleotide phosphohydrolase (EC 3.1.3.5), encoded by KQS_02205 or KQS_09420. KEGG R03346.
- H(+) + nicotinate + alpha-D-ribose 1-phosphate(2-) ⇌ beta-D-ribosylnicotinate + phosphate in the intracellular. Nicotinate D-ribonucleoside:orthophosphate ribosyltransferase (EC 2.4.2.1), encoded by KQS_08535 or KQS_10665. KEGG R02295.
- H(+) + nicotinate beta-D-ribonucleotide + ATP ⇌ diphosphate(3-) + deamido-NAD(2-) in the intracellular. ATP:nicotinamide-nucleotide adenylyltransferase (EC 2.7.7.1, 2.7.7.18), encoded by KQS_09490. KEGG R03005.
- H(+) + diphosphate(3-) + AMP + NAD(+) ⇌ NH4(+) + ATP + deamido-NAD(2-) in the intracellular. deamido-NAD+:ammonia ligase (AMP-forming) (EC 6.3.1.5, 6.3.5.1), encoded by KQS_11800. KEGG R00189.
- H2O + ATP + deamido-NAD(2-) + L-glutamine zwitterion ⇌ H(+) + diphosphate(3-) + AMP + NAD(+) + L-glutamate in the intracellular. Deamido-NAD+:L-glutamine amido-ligase (AMP-forming) (EC 6.3.1.5, 6.3.5.1), encoded by KQS_11800. KEGG R00257.
- H(+) + ATP + beta-nicotinamide D-ribonucleotide ⇌ diphosphate(3-) + NAD(+) in the intracellular. ATP:nicotinamide-nucleotide adenylyltransferase (EC 2.7.7.1, 2.7.7.18), encoded by KQS_09490. KEGG R00137.
- H(+) + NADP(+) + ADP ⇌ ATP + NAD(+) in the intracellular. ATP:NAD+ 2'-phosphotransferase (EC 2.7.1.23), encoded by KQS_01920. KEGG R00104.
- NADPH + NAD(+) ⇌ NADH(2-) + NADP(+) in the intracellular. NADPH:NAD+ oxidoreductase (EC 1.6.1.1, 1.6.1.2), encoded by KQS_01920. KEGG R00112.
- H2O + beta-nicotinamide D-ribonucleotide ⇌ beta-nicotinamide D-riboside + phosphate in the intracellular. Nicotinamide ribonucleotide phosphohydrolase (EC 3.1.3.5), encoded by KQS_02205 or KQS_09420. KEGG R02323.
- H(+) + nicotinamide + alpha-D-ribose 1-phosphate(2-) ⇌ beta-nicotinamide D-riboside + phosphate in the intracellular. N-Ribosylnicotinamide:orthophosphate ribosyltransferase (EC 2.4.2.1), encoded by KQS_08535 or KQS_10665. KEGG R02294.

Genes: KQS_01655, KQS_03840, KQS_02205, KQS_09420, KQS_08535, KQS_10665, KQS_09490, KQS_11800, KQS_01920